Fatty acid biosynthesis in Escherichia coli O104 H4 str Ec11 6006
Subsystem of AGORA2 Escherichia coli O104 H4 str Ec11 6006, a genome-scale metabolic model of Escherichia coli O104 H4 str Ec11 6006, version 2.01. It holds 3 reactions and 2 genes.

- 3-Hydroxy-OPC4-CoA + NAD+ <=> 3-Oxo-OPC4-CoA + H+ + NADH in the cytosol. 3-Hydroxy-OPC4-CoA :NAD+ Oxidoreductase, encoded by BAE67_RS11635 or BAE67_RS02890.
- 3-Hydroxy-OPC6-CoA + NAD+ <=> 3-Oxo-OPC6-CoA + H+ + NADH in the cytosol. 3-Hydroxy-OPC6-CoA:NAD+ Oxidoreductase, encoded by BAE67_RS11635 or BAE67_RS02890.
- 3-Hydroxy-OPC8-CoA + NAD+ <=> 3-Oxo-OPC8-CoA + H+ + NADH in the cytosol. 3-Hydroxy-OPC8-CoA:NAD+ Oxidoreductase, encoded by BAE67_RS11635 or BAE67_RS02890.

Genes: BAE67_RS11635, BAE67_RS02890